Threonine and Lysine Metabolism in Methylomonas koyamae
Subsystem of 06_mko_excel_model (xinlia/BuildGEM), a genome-scale metabolic model of Methylomonas koyamae. It holds 11 reactions.
The model file names no subsystems; reactions are grouped by the subsystem or pathway that their identifiers have in BiGG, VMH, KEGG or MetaCyc, so a group may be only a fragment of its pathway.

1. Aspartate kinase (ASPK), EC 2.7.2.4
   L-Aspartate + ATP -> 4-Phospho-L-aspartate + ADP  (cytosol)

2. Aspartate-semialdehyde dehydrogenase (ASAD), EC 1.2.1.11
   4-Phospho-L-aspartate + H+ + NADPH -> L-Aspartate 4-semialdehyde + NADP+ + Phosphate  (cytosol)

3. Homoserine dehydrogenase (NADPH) (HSDy), EC 1.1.1.3
   L-Homoserine + NADP+ <-> L-Aspartate 4-semialdehyde + H+ + NADPH  (cytosol)

4. Threonine synthase (THRS), EC 4.2.3.1
   O-Phospho-L-homoserine + H2O -> Phosphate + L-Threonine  (cytosol)

5. Threonine aldolase (THRA), EC 4.1.2.48, 4.1.2.5
   L-Threonine <-> Acetaldehyde + Glycine  (cytosol)

6. L-allo-Threonine Aldolase (THRA2)
   L-Allo-threonine <-> Acetaldehyde + Glycine  (cytosol)

7. Succinyldiaminopimelate transaminase (SDPTA), EC 2.6.1.17
   N-Succinyl-LL-2,6-diaminoheptanedioate + 2-Oxoglutarate <-> N-Succinyl-2-L-amino-6-oxoheptanedioate + L-Glutamate  (cytosol)

8. Succinyl-diaminopimelate desuccinylase (SDPDS), EC 3.5.1.18
   H2O + N-Succinyl-LL-2,6-diaminoheptanedioate -> LL-2,6-Diaminoheptanedioate + Succinate  (cytosol)

9. Diaminopimelate epimerase (DAPE), EC 5.1.1.7
   LL-2,6-Diaminoheptanedioate <-> Meso-2,6-Diaminoheptanedioate  (cytosol)

10. Diaminopimelate decarboxylase (DAPDC), EC 4.1.1.20
   Meso-2,6-Diaminoheptanedioate + H+ -> CO2 + L-Lysine  (cytosol)

11. Tetrahydrodipicolinate succinylase (THDPS), EC 2.3.1.117
   2,3,4,5-Tetrahydrodipicolinate + H2O + Succinyl-CoA -> CoA + N-Succinyl-2-L-amino-6-oxoheptanedioate  (cytosol)